Oscillatoria-nigro-viridis (paromita98/RECONSTRUCTION-OF-GENOME-SCALE-METABOLIC-MODEL), a genome-scale metabolic model of an organism or community that the file does not name: subsystems with one or two reactions (part 4 of 5)

- Glucose-1-phosphate + TTP <=> PPi + dTDPglucose in the cytosol. dTTP:alpha-D-glucose-1-phosphate thymidylyltransferase (EC 2.7.7.24), no gene assigned.
- dTDPglucose => H2O + dTDP-4-oxo-6-deoxy-D-glucose in the cytosol. dTDPglucose 4,6-hydro-lyase (EC 4.2.1.46), encoded by NC_019729_1_2158096_2157059.
Subsystem: dTDP-N-acetylthomosamine biosynthesis

- Glucose-1-phosphate + TTP <=> PPi + dTDPglucose in the cytosol. dTTP:alpha-D-glucose-1-phosphate thymidylyltransferase (EC 2.7.7.24), no gene assigned.
- dTDPglucose => H2O + dTDP-4-oxo-6-deoxy-D-glucose in the cytosol. dTDPglucose 4,6-hydro-lyase (EC 4.2.1.46), encoded by NC_019729_1_2158096_2157059.
Subsystem: dTDP-N-acetylviosamine biosynthesis

- Glucose-1-phosphate + TTP <=> PPi + dTDPglucose in the cytosol. dTTP:alpha-D-glucose-1-phosphate thymidylyltransferase (EC 2.7.7.24), no gene assigned.
- dTDPglucose => H2O + dTDP-4-oxo-6-deoxy-D-glucose in the cytosol. dTDPglucose 4,6-hydro-lyase (EC 4.2.1.46), encoded by NC_019729_1_2158096_2157059.
Subsystem: dTDP-6-deoxy-alpha-D-allose biosynthesis

- Glucose-1-phosphate + TTP <=> PPi + dTDPglucose in the cytosol. dTTP:alpha-D-glucose-1-phosphate thymidylyltransferase (EC 2.7.7.24), no gene assigned.
- dTDPglucose => H2O + dTDP-4-oxo-6-deoxy-D-glucose in the cytosol. dTDPglucose 4,6-hydro-lyase (EC 4.2.1.46), encoded by NC_019729_1_2158096_2157059.
Subsystem: dTDP-beta-L-4-epi-vancosamine biosynthesis

- Glucose-1-phosphate + TTP <=> PPi + dTDPglucose in the cytosol. dTTP:alpha-D-glucose-1-phosphate thymidylyltransferase (EC 2.7.7.24), no gene assigned.
- dTDPglucose => H2O + dTDP-4-oxo-6-deoxy-D-glucose in the cytosol. dTDPglucose 4,6-hydro-lyase (EC 4.2.1.46), encoded by NC_019729_1_2158096_2157059.
Subsystem: dTDP-beta-L-digitoxose biosynthesis

- Glucose-1-phosphate + TTP <=> PPi + dTDPglucose in the cytosol. dTTP:alpha-D-glucose-1-phosphate thymidylyltransferase (EC 2.7.7.24), no gene assigned.
- dTDPglucose => H2O + dTDP-4-oxo-6-deoxy-D-glucose in the cytosol. dTDPglucose 4,6-hydro-lyase (EC 4.2.1.46), encoded by NC_019729_1_2158096_2157059.
Subsystem: dTDP-D-ravidosamine and dTDP-4-acetyl-D-ravidosamine biosynthesis

- Indoleglycerol phosphate <=> indol + Glyceraldehyde3-phosphate in the cytosol. (1S,2R)-1-C-(indol-3-yl)glycerol 3-phosphate D-glyceraldehyde-3-phosphate-lyase (EC 4.2.1.20), encoded by NC_019729_1_4069214_4070398.
Subsystem: DIBOA-glucoside biosynthesis

- NAD + (S,S)-2,3-Butanediol <=> H+ + NADH + ACTN in the cytosol. (S,S)-Butane-2,3-diol:NAD+ oxidoreductase (EC 1.1.1.76), no gene assigned.
Subsystem: (S,S)-butanediol degradation

- NAD + (S,S)-2,3-Butanediol <=> H+ + NADH + ACTN in the cytosol. (S,S)-Butane-2,3-diol:NAD+ oxidoreductase (EC 1.1.1.76), no gene assigned.
Subsystem: (S,S)-butanediol biosynthesis

- H+ + NADH + Propanal <=> NAD + Optal in the cytosol. Propane-1,3-diol:NAD+ 1-oxidoreductase (EC 1.1.1.1), encoded by NC_019729_1_6436876_6439458.
Subsystem: glycerol degradation III

- Feruloyl-CoA + Tyramine => H+ + CoA + N-Feruloyltyramine in the cytosol. Feruloyl-CoA:tyramine N-(hydroxycinnamoyl)transferase (EC 2.3.1.110), no gene assigned.
Subsystem: hydroxycinnamic acid tyramine amides biosynthesis

- NADP + Shikimate <=> H+ + NADPH + 3-Dehydroshikimate in the cytosol. Shikimate:NADP+ 3-oxidoreductase (EC 1.1.1.25), no gene assigned.
- 5-Dehydroquinate => H2O + 3-Dehydroshikimate in the cytosol. 3-Dehydroquinate hydro-lyase (EC 4.2.1.10), no gene assigned.
Subsystem: quinate degradation II

- L-Arabinonate => H2O + 2-Dehydro-3-deoxy-L-pentonate in the cytosol. L-Arabinonate hydro-lyase (EC 4.2.1.25), encoded by NC_019729_1_7054523_7056211.
Subsystem: L-arabinose degradation IV

- L-Arabinonate => H2O + 2-Dehydro-3-deoxy-L-pentonate in the cytosol. L-Arabinonate hydro-lyase (EC 4.2.1.25), encoded by NC_019729_1_7054523_7056211.
Subsystem: L-arabinose degradation V

- S-Adenosyl-L-methionine + Arterenol <=> H+ + S-Adenosyl-homocysteine + L-Adrenaline in the cytosol. S-Adenosyl-L-methionine:phenylethanolamine N-methyltransferase (EC 2.1.1.28), no gene assigned.
- S-Adenosyl-L-methionine + Phenylethanolamine <=> H+ + S-Adenosyl-homocysteine + N-Methylphenylethanolamine in the cytosol. S-Adenosyl-L-methionine:phenylethanolamine N-methyltransferase (EC 2.1.1.28), no gene assigned.
Subsystem: catecholamine biosynthesis

- H2O + NAD + alpha-Tolualdehyde <=> H+ + NADH + PACT in the cytosol. Phenylacetaldehyde:NAD+ oxidoreductase (EC 1.2.1.5), encoded by NC_019729_1_153372_151996 or NC_019729_1_3263747_3262245 or NC_019729_1_976207_977715.
Subsystem: phenylethylamine degradation II

- H2O + NAD + alpha-Tolualdehyde <=> H+ + NADH + PACT in the cytosol. Phenylacetaldehyde:NAD+ oxidoreductase (EC 1.2.1.5), encoded by NC_019729_1_153372_151996 or NC_019729_1_3263747_3262245 or NC_019729_1_976207_977715.
Subsystem: styrene degradation

- H2O + NAD + alpha-Tolualdehyde <=> H+ + NADH + PACT in the cytosol. Phenylacetaldehyde:NAD+ oxidoreductase (EC 1.2.1.5), encoded by NC_019729_1_153372_151996 or NC_019729_1_3263747_3262245 or NC_019729_1_976207_977715.
Subsystem: phenylethanol degradation

- H2O + Betaine aldehyde + NAD => 2 H+ + NADH + BET in the cytosol. p-cumic alcohol:NAD+ oxidoreductase (EC 1.2.1.8), encoded by NC_019729_1_153393_152011 or NC_019729_1_2987684_2989192 or NC_019729_1_3263747_3262245 or NC_019729_1_5121568_5123121 or NC_019729_1_976264_977718.
- H2O + Betaine aldehyde + NADP <=> 2 H+ + NADPH + BET in the cytosol. p-Cumic alcohol:NADP+ oxidoreductase (EC 1.2.1.8), encoded by NC_019729_1_153393_152011 or NC_019729_1_2987684_2989192 or NC_019729_1_3263747_3262245 or NC_019729_1_5121568_5123121 or NC_019729_1_976264_977718.
Subsystem: glycine betaine biosynthesis III (plants)

- H2O + Betaine aldehyde + NAD => 2 H+ + NADH + BET in the cytosol. p-cumic alcohol:NAD+ oxidoreductase (EC 1.2.1.8), encoded by NC_019729_1_153393_152011 or NC_019729_1_2987684_2989192 or NC_019729_1_3263747_3262245 or NC_019729_1_5121568_5123121 or NC_019729_1_976264_977718.
- H2O + Betaine aldehyde + NADP <=> 2 H+ + NADPH + BET in the cytosol. p-Cumic alcohol:NADP+ oxidoreductase (EC 1.2.1.8), encoded by NC_019729_1_153393_152011 or NC_019729_1_2987684_2989192 or NC_019729_1_3263747_3262245 or NC_019729_1_5121568_5123121 or NC_019729_1_976264_977718.
Subsystem: glycine betaine biosynthesis II (Gram-positive bacteria)

- H2O + Betaine aldehyde + NAD => 2 H+ + NADH + BET in the cytosol. p-cumic alcohol:NAD+ oxidoreductase (EC 1.2.1.8), encoded by NC_019729_1_153393_152011 or NC_019729_1_2987684_2989192 or NC_019729_1_3263747_3262245 or NC_019729_1_5121568_5123121 or NC_019729_1_976264_977718.
- H2O + Betaine aldehyde + NADP <=> 2 H+ + NADPH + BET in the cytosol. p-Cumic alcohol:NADP+ oxidoreductase (EC 1.2.1.8), encoded by NC_019729_1_153393_152011 or NC_019729_1_2987684_2989192 or NC_019729_1_3263747_3262245 or NC_019729_1_5121568_5123121 or NC_019729_1_976264_977718.
Subsystem: beta-alanine biosynthesis IV

- H2O + Betaine aldehyde + NAD => 2 H+ + NADH + BET in the cytosol. p-cumic alcohol:NAD+ oxidoreductase (EC 1.2.1.8), encoded by NC_019729_1_153393_152011 or NC_019729_1_2987684_2989192 or NC_019729_1_3263747_3262245 or NC_019729_1_5121568_5123121 or NC_019729_1_976264_977718.
- H2O + Betaine aldehyde + NADP <=> 2 H+ + NADPH + BET in the cytosol. p-Cumic alcohol:NADP+ oxidoreductase (EC 1.2.1.8), encoded by NC_019729_1_153393_152011 or NC_019729_1_2987684_2989192 or NC_019729_1_3263747_3262245 or NC_019729_1_5121568_5123121 or NC_019729_1_976264_977718.
Subsystem: dimethylsulfoniopropanoate biosynthesis I (Wollastonia)

- H2O + Betaine aldehyde + NAD => 2 H+ + NADH + BET in the cytosol. p-cumic alcohol:NAD+ oxidoreductase (EC 1.2.1.8), encoded by NC_019729_1_153393_152011 or NC_019729_1_2987684_2989192 or NC_019729_1_3263747_3262245 or NC_019729_1_5121568_5123121 or NC_019729_1_976264_977718.
- H2O + Betaine aldehyde + NADP <=> 2 H+ + NADPH + BET in the cytosol. p-Cumic alcohol:NADP+ oxidoreductase (EC 1.2.1.8), encoded by NC_019729_1_153393_152011 or NC_019729_1_2987684_2989192 or NC_019729_1_3263747_3262245 or NC_019729_1_5121568_5123121 or NC_019729_1_976264_977718.
Subsystem: dimethylsulfoniopropanoate biosynthesis II (Spartina)

- NADP + Coniferol <=> H+ + NADPH + Ferulaldehyde in the cytosol. coniferyl alcohol:NADP+ oxidoreductase (EC 1.1.1.195, 1.1.1.194), no gene assigned.
Subsystem: capsiconiate biosynthesis

- NAD + 2-phenylethanol <=> H+ + NADH + alpha-Tolualdehyde in the cytosol. Phenylethylalcohol:NAD+ oxidoreductase (EC 1.1.1.1), encoded by NC_019729_1_6436876_6439458.
- NAD + Tyrosol <=> H+ + NADH + 4-Hydroxyphenylacetaldehyde in the cytosol. 4-Hydroxyphenylethanol:NAD+ oxidoreductase (EC 1.1.1.1), encoded by NC_019729_1_6436876_6439458.
Subsystem: salicortin biosynthesis

- H2O + NAD + 2-Hydroxymuconic semialdehyde <=> 2 H+ + NADH + 2-Hydroxymuconate in the cytosol. 2-Hydroxymuconate semialdehyde:NAD+ 6-oxidoreductase (EC 1.2.1.85), encoded by NC_019729_1_3263747_3262245.
Subsystem: catechol degradation to 2-hydroxypentadienoate II

- H2O + NAD + 2-Hydroxymuconic semialdehyde <=> 2 H+ + NADH + 2-Hydroxymuconate in the cytosol. 2-Hydroxymuconate semialdehyde:NAD+ 6-oxidoreductase (EC 1.2.1.85), encoded by NC_019729_1_3263747_3262245.
Subsystem: protocatechuate degradation III (para-cleavage pathway)

- H2O + NAD + 2-Hydroxymuconic semialdehyde <=> 2 H+ + NADH + 2-Hydroxymuconate in the cytosol. 2-Hydroxymuconate semialdehyde:NAD+ 6-oxidoreductase (EC 1.2.1.85), encoded by NC_019729_1_3263747_3262245.
Subsystem: 4-amino-3-hydroxybenzoate degradation

- H2O + NAD + 2-Hydroxymuconic semialdehyde <=> 2 H+ + NADH + 2-Hydroxymuconate in the cytosol. 2-Hydroxymuconate semialdehyde:NAD+ 6-oxidoreductase (EC 1.2.1.85), encoded by NC_019729_1_3263747_3262245.
Subsystem: 2,3-dihydroxybenzoate degradation

- H+ + NADPH + Hg2+ => NADP + Hg in the cytosol. Hg:NADP+ oxidoreductase (EC 1.16.1.1), encoded by NC_019729_1_2942500_2941160 or NC_019729_1_2994598_2995887 or NC_019729_1_3193309_3194598.
Subsystem: phenylmercury acetate degradation

- H2O + H+ + Creatinine => NH3 + N-Methylhydantoin in the cytosol. Creatinine iminohydrolase (EC 3.5.4.21), encoded by NC_019729_1_3294067_3295248.
- 2 H2O + ATP + N-Methylhydantoin => Phosphate + 2 H+ + ADP + N-Carbamoylsarcosine in the cytosol. N-Methylimidazolidine-2,4-dione amidohydrolase (ATP-hydrolysing) (EC 3.5.2.14), encoded by NC_019729_1_4652717_4654819.
Subsystem: creatinine degradation II

- H+ + FAD + Sorbitol => FADH2 + L-Sorbose in the cytosol. D-Sorbitol:(acceptor) 1-oxidoreductase (EC 1.1.99.21), no gene assigned.
Subsystem: L-ascorbate biosynthesis III

- H+ + FAD + Sorbitol => FADH2 + L-Sorbose in the cytosol. D-Sorbitol:(acceptor) 1-oxidoreductase (EC 1.1.99.21), no gene assigned.
Subsystem: 2-keto-L-gulonate biosynthesis

- H2O + L-Gulonolactone <=> H+ + Gulonate in the cytosol. L-Gulono-1,4-lactone lactonohydrolase (EC 3.1.1.17, 3.1.1.18), encoded by NC_019729_1_1735844_1735017.
Subsystem: D-galactose degradation II

- NAD + BDOH <=> H+ + NADH + ACTN in the cytosol. (R,R)-Butane-2,3-diol:NAD+ oxidoreductase (EC 1.1.1.4, 1.1.1.74), no gene assigned.
Subsystem: (R,R)-butanediol degradation

- NAD + BDOH <=> H+ + NADH + ACTN in the cytosol. (R,R)-Butane-2,3-diol:NAD+ oxidoreductase (EC 1.1.1.4, 1.1.1.74), no gene assigned.
Subsystem: (R,R)-butanediol biosynthesis

- 3-Hydroxypropanoyl-CoA <=> H2O + Acrylyl-CoA in the cytosol. 3-Hydroxypropionyl-CoA hydro-lyase (EC 4.2.1.116), no gene assigned.
Subsystem: fatty acid beta-oxidation I

- 3-Hydroxypropanoyl-CoA <=> H2O + Acrylyl-CoA in the cytosol. 3-Hydroxypropionyl-CoA hydro-lyase (EC 4.2.1.116), no gene assigned.
Subsystem: phenylacetate degradation I (aerobic)

- 3-Hydroxypropanoyl-CoA <=> H2O + Acrylyl-CoA in the cytosol. 3-Hydroxypropionyl-CoA hydro-lyase (EC 4.2.1.116), no gene assigned.
Subsystem: benzoyl-CoA degradation I (aerobic)

- 3-Hydroxypropanoyl-CoA <=> H2O + Acrylyl-CoA in the cytosol. 3-Hydroxypropionyl-CoA hydro-lyase (EC 4.2.1.116), no gene assigned.
Subsystem: unsaturated, even numbered fatty acid beta-oxidation

- 3-Hydroxypropanoyl-CoA <=> H2O + Acrylyl-CoA in the cytosol. 3-Hydroxypropionyl-CoA hydro-lyase (EC 4.2.1.116), no gene assigned.
Subsystem: benzoyl-CoA biosynthesis

- 3-Hydroxypropanoyl-CoA <=> H2O + Acrylyl-CoA in the cytosol. 3-Hydroxypropionyl-CoA hydro-lyase (EC 4.2.1.116), no gene assigned.
- H+ + FAD + Hexanoyl-CoA <=> FADH2 + (2E)-Hexenoyl-CoA in the cytosol. Hexanoyl-CoA:(acceptor) 2,3-oxidoreductase (EC 1.3.8.1), no gene assigned.
Subsystem: (8E,10E)-dodeca-8,10-dienol biosynthesis

- 3-Hydroxypropanoyl-CoA <=> H2O + Acrylyl-CoA in the cytosol. 3-Hydroxypropionyl-CoA hydro-lyase (EC 4.2.1.116), no gene assigned.
Subsystem: Spodoptera littoralis pheromone biosynthesis

- 5-Dehydroquinate => H2O + 3-Dehydroshikimate in the cytosol. 3-Dehydroquinate hydro-lyase (EC 4.2.1.10), no gene assigned.
Subsystem: gallate biosynthesis

- 5-Dehydroquinate => H2O + 3-Dehydroshikimate in the cytosol. 3-Dehydroquinate hydro-lyase (EC 4.2.1.10), no gene assigned.
Subsystem: quinate degradation I

- CO2 + ATP + 7-8-Diaminononanoate => Phosphate + 3 H+ + ADP + Dethiobiotin in the cytosol. 7,8-Diaminononanoate:carbon-dioxide cyclo-ligase (EC 6.3.3.3), no gene assigned.
- 2 S-Adenosyl-L-methionine + S + Dethiobiotin + 2 Reducedferredoxin => 2 L-Methionine + 2 Oxidizedferredoxin + 2 5'-Deoxyadenosine + BIOT in the cytosol. Dethiobiotin:sulfur sulfurtransferase (EC 2.8.1.6), encoded by NC_019729_1_2010703_2011659.
Subsystem: biotin biosynthesis from 8-amino-7-oxononanoate II

- CO2 + ATP + 7-8-Diaminononanoate => Phosphate + 3 H+ + ADP + Dethiobiotin in the cytosol. 7,8-Diaminononanoate:carbon-dioxide cyclo-ligase (EC 6.3.3.3), no gene assigned.
- 2 S-Adenosyl-L-methionine + S + Dethiobiotin + 2 Reducedferredoxin => 2 L-Methionine + 2 Oxidizedferredoxin + 2 5'-Deoxyadenosine + BIOT in the cytosol. Dethiobiotin:sulfur sulfurtransferase (EC 2.8.1.6), encoded by NC_019729_1_2010703_2011659.
Subsystem: biotin biosynthesis from 8-amino-7-oxononanoate III

- 4 H+ + UroporphyrinogenIII => 4 CO2 + CoproporphyrinogenIII in the cytosol. Uroporphyrinogen-III carboxy-lyase (EC 4.1.1.37), encoded by NC_019729_1_5462062_5463066.
- 4 H+ + UroporphyrinogenI => 4 CO2 + CoproporphyrinogenI in the cytosol. Uroporphyrinogen I carboxy-lyase (EC 4.1.1.37), encoded by NC_019729_1_5462062_5463066.
Subsystem: heme b biosynthesis IV (Gram-positive bacteria)

- ATP + CoA + Pimelate => PPi + H+ + AMP + Pimeloyl-CoA in the cytosol. 6-Carboxyhyxanoate:CoA ligase (AMP-forming) (EC 6.2.1.14), encoded by NC_019729_1_6432846_6430240.
- H+ + L-Alanine + Pimeloyl-CoA => CO2 + CoA + 8-Amino-7-oxononanoate in the cytosol. 6-Carboxyhexanoyl-CoA:L-alanine C-carboxyhexanoyltransferase (decarboxylating) (EC 2.3.1.47), encoded by NC_019729_1_2870634_2869495.
Subsystem: 8-amino-7-oxononanoate biosynthesis III

- H+ + L-Alanine + Pimeloyl-CoA => CO2 + CoA + 8-Amino-7-oxononanoate in the cytosol. 6-Carboxyhexanoyl-CoA:L-alanine C-carboxyhexanoyltransferase (decarboxylating) (EC 2.3.1.47), encoded by NC_019729_1_2870634_2869495.
Subsystem: 8-amino-7-oxononanoate biosynthesis II

- 4-Methyl-5--2-phosphoethyl-thiazole + 4-Amino-2-methyl-5-diphosphomethylpyrimidine => PPi + Thiamine phosphate in the cytosol. 2-methyl-4-amino-5-hydroxymethylpyrimidine-diphosphate:4-methyl-5-(2-phosphoethyl)-thiazole 2-methyl-4-aminopyridine-5-methenyltransferase (EC 2.5.1.3), no gene assigned.
- H+ + 4-Amino-2-methyl-5-diphosphomethylpyrimidine + 2-(2-Carboxy-4-methylthiazol-5-yl)ethyl phosphate => PPi + CO2 + Thiamine phosphate in the cytosol. thiamine-phosphate diphosphorylase (EC 2.5.1.3), no gene assigned.
Subsystem: thiamine diphosphate biosynthesis III (Staphylococcus)

- 4-Methyl-5--2-phosphoethyl-thiazole + 4-Amino-2-methyl-5-diphosphomethylpyrimidine => PPi + Thiamine phosphate in the cytosol. 2-methyl-4-amino-5-hydroxymethylpyrimidine-diphosphate:4-methyl-5-(2-phosphoethyl)-thiazole 2-methyl-4-aminopyridine-5-methenyltransferase (EC 2.5.1.3), no gene assigned.
- H+ + 4-Amino-2-methyl-5-diphosphomethylpyrimidine + 2-(2-Carboxy-4-methylthiazol-5-yl)ethyl phosphate => PPi + CO2 + Thiamine phosphate in the cytosol. thiamine-phosphate diphosphorylase (EC 2.5.1.3), no gene assigned.
Subsystem: thiamine diphosphate biosynthesis IV (eukaryotes)

- ATP + D-Tagatose 6-phosphate => H+ + ADP + D-Tagatose 1,6-biphosphate in the cytosol. ATP:D-tagatose-6-phosphate 1-phosphotransferase (EC 2.7.1.11), encoded by NC_019729_1_6357346_6356273.
Subsystem: fructose degradation

- L-Glutamate5-semialdehyde => H2O + H+ + 1-Pyrroline-5-carboxylate in the cytosol. L-glutamate 5-semialdehyde dehydratase (spontaneous), no gene assigned.
Subsystem: indolmycin biosynthesis

- H2O + Phytate => Phosphate + H+ + Inositol 1,2,3,5,6-pentakisphosphate in the cytosol. myo-inositol-hexakisphosphate 4-phosphohydrolase (EC 3.1.3.62, 3.1.3.26), encoded by NC_019729_1_4616596_4614779.
- H2O + Phytate => Phosphate + 6 H+ + (1R,2R,3S,4R,5S,6S)-6-hydroxycyclohexane-1,2,3,4,5-pentayl pentakis(phosphate) in the cytosol. myo-inositol-hexakisphosphate 4-phosphohydrolase (EC 3.1.3.62, 3.1.3.26), encoded by NC_019729_1_4616596_4614779.
Subsystem: phytate degradation I

- H2O + Phytate => Phosphate + H+ + Inositol 1,2,3,5,6-pentakisphosphate in the cytosol. myo-inositol-hexakisphosphate 4-phosphohydrolase (EC 3.1.3.62, 3.1.3.26), encoded by NC_019729_1_4616596_4614779.
Subsystem: phytate degradation II

- H2O + Phytate => Phosphate + H+ + Inositol 1,2,3,5,6-pentakisphosphate in the cytosol. myo-inositol-hexakisphosphate 4-phosphohydrolase (EC 3.1.3.62, 3.1.3.26), encoded by NC_019729_1_4616596_4614779.
Subsystem: D-myo-inositol (1,3,4)-trisphosphate biosynthesis

- ATP + Toxopyrimidine => H+ + ADP + 4-Amino-5-phosphomethyl-2-methylpyrimidine in the cytosol. ATP:4-amino-5-hydroxymethyl-2-methylpyrimidine 5-phosphotransferase (EC 2.7.1.49), no gene assigned.
- H+ + ATP + 4-Amino-5-phosphomethyl-2-methylpyrimidine <=> ADP + 4-Amino-2-methyl-5-diphosphomethylpyrimidine in the cytosol. ATP:4-amino-2-methyl-5-phosphomethylpyrimidine phosphotransferase (EC 2.7.4.7), no gene assigned.
Subsystem: hydroxymethylpyrimidine salvage

- ATP + 6-hydroxymethyl dihydropterin => H+ + AMP + 2-Amino-4-hydroxy-6-hydroxymethyl-7-8-dihydropteridinediphosphate in the cytosol. ATP:2-amino-4-hydroxy-6-hydroxymethyl-7,8-dihydropteridine 6'-pyrophosphotransferase (EC 2.7.6.3), no gene assigned.
- ATP + 2-amino-6-[1-hydroxyethyl]-7-methyl-7,8-dihydropterin => 2 H+ + AMP + [1-(2-amino-7-methyl-4-oxo-7,8-dihydro-3H-pteridin-6-yl)]ethyl diphosphate in the cytosol. 2-amino-4-hydroxy-6-hydroxymethyldihydropteridine diphosphokinase (EC 2.7.6.3), no gene assigned.
Subsystem: 6-hydroxymethyl-dihydropterin diphosphate biosynthesis V (Pyrococcus)

- H+ + Octadecanal => CO + Heptadecane in the cytosol. Octadecanal alkane-lyase (EC 4.1.99.5), encoded by NC_019729_1_1095818_1096501.
Subsystem: cuticular wax biosynthesis

- H2O + NAD + 2-Aminomuconate semialdehyde <=> 3 H+ + NADH + o-Aminomuconate in the cytosol. 2-Aminomuconate semialdehyde:NAD+ 6-oxidoreductase (EC 1.2.1.32), encoded by NC_019729_1_3263747_3262245 or NC_019729_1_976207_977715.
- H2O + NAD + 2-Hydroxy-5-methyl-cis,cis-muconic semialdehyde <=> 2 H+ + NADH + 2-Hydroxy-5-methyl-cis,cis-muconate in the cytosol. 2-hydroxy-5-methyl-cis,cis-muconic semialdehyde:NAD+ 6-oxidoreductase (EC 1.2.1.32), encoded by NC_019729_1_3263747_3262245 or NC_019729_1_976207_977715.
Subsystem: 4-nitrotoluene degradation II

- H2O + NAD + 2-Aminomuconate semialdehyde <=> 3 H+ + NADH + o-Aminomuconate in the cytosol. 2-Aminomuconate semialdehyde:NAD+ 6-oxidoreductase (EC 1.2.1.32), encoded by NC_019729_1_3263747_3262245 or NC_019729_1_976207_977715.
- H2O + NAD + 2-Hydroxy-5-methyl-cis,cis-muconic semialdehyde <=> 2 H+ + NADH + 2-Hydroxy-5-methyl-cis,cis-muconate in the cytosol. 2-hydroxy-5-methyl-cis,cis-muconic semialdehyde:NAD+ 6-oxidoreductase (EC 1.2.1.32), encoded by NC_019729_1_3263747_3262245 or NC_019729_1_976207_977715.
Subsystem: 4-chloronitrobenzene degradation

- H2O + NAD + 2-Aminomuconate semialdehyde <=> 3 H+ + NADH + o-Aminomuconate in the cytosol. 2-Aminomuconate semialdehyde:NAD+ 6-oxidoreductase (EC 1.2.1.32), encoded by NC_019729_1_3263747_3262245 or NC_019729_1_976207_977715.
- H2O + NAD + 2-Hydroxy-5-methyl-cis,cis-muconic semialdehyde <=> 2 H+ + NADH + 2-Hydroxy-5-methyl-cis,cis-muconate in the cytosol. 2-hydroxy-5-methyl-cis,cis-muconic semialdehyde:NAD+ 6-oxidoreductase (EC 1.2.1.32), encoded by NC_019729_1_3263747_3262245 or NC_019729_1_976207_977715.
Subsystem: 2-amino-3-carboxymuconate semialdehyde degradation to glutaryl-CoA

- H2O + NAD + 2-Aminomuconate semialdehyde <=> 3 H+ + NADH + o-Aminomuconate in the cytosol. 2-Aminomuconate semialdehyde:NAD+ 6-oxidoreductase (EC 1.2.1.32), encoded by NC_019729_1_3263747_3262245 or NC_019729_1_976207_977715.
- H2O + NAD + 2-Hydroxy-5-methyl-cis,cis-muconic semialdehyde <=> 2 H+ + NADH + 2-Hydroxy-5-methyl-cis,cis-muconate in the cytosol. 2-hydroxy-5-methyl-cis,cis-muconic semialdehyde:NAD+ 6-oxidoreductase (EC 1.2.1.32), encoded by NC_019729_1_3263747_3262245 or NC_019729_1_976207_977715.
Subsystem: 2-amino-3-carboxymuconate semialdehyde degradation to 2-hydroxypentadienoate

- H2O + NAD + 2-Aminomuconate semialdehyde <=> 3 H+ + NADH + o-Aminomuconate in the cytosol. 2-Aminomuconate semialdehyde:NAD+ 6-oxidoreductase (EC 1.2.1.32), encoded by NC_019729_1_3263747_3262245 or NC_019729_1_976207_977715.
- H2O + NAD + 2-Hydroxy-5-methyl-cis,cis-muconic semialdehyde <=> 2 H+ + NADH + 2-Hydroxy-5-methyl-cis,cis-muconate in the cytosol. 2-hydroxy-5-methyl-cis,cis-muconic semialdehyde:NAD+ 6-oxidoreductase (EC 1.2.1.32), encoded by NC_019729_1_3263747_3262245 or NC_019729_1_976207_977715.
Subsystem: 2-aminophenol degradation

- NAD + Perillyl alcohol <=> H+ + NADH + Perillaldehyde in the cytosol. Perillyl-alcohol:NAD+ oxidoreductase (EC 1.1.1.144), no gene assigned.
Subsystem: limonene degradation III (to perillate)

- O-Acetyl-L-serine + 3,4-Dihydroxypyridine <=> 2 H+ + Acetate + 3-(3,4-Dihydroxypyridin-1-yl)-L-alanine in the cytosol. O3-Acetyl-L-serine acetate-lyase (adding 3,4-dihydroxypyridin-1-yl) (EC 2.5.1.52), no gene assigned.
Subsystem: mimosine biosynthesis

- Pyruvate + Ciliatine <=> L-Alanine + Phosphonoacetaldehyde in the cytosol. (2-Aminoethyl)phosphonate:pyruvate aminotransferase (EC 2.6.1.37), no gene assigned.
Subsystem: 2-aminoethylphosphonate degradation II

- Pyruvate + Ciliatine <=> L-Alanine + Phosphonoacetaldehyde in the cytosol. (2-Aminoethyl)phosphonate:pyruvate aminotransferase (EC 2.6.1.37), no gene assigned.
Subsystem: 2-aminoethylphosphonate biosynthesis

- 2-Oxoglutarate + N2-Succinyl-L-ornithine <=> L-Glutamate + N-Succinyl-L-glutamate 5-semialdehyde in the cytosol. N2-succinyl-L-ornithine:2-oxoglutarate 5-aminotransferase (EC 2.6.1.81), encoded by NC_019729_1_7350231_7349026.
Subsystem: L-arginine degradation II (AST pathway)

- S-Adenosyl-L-methionine + Zymosterol => H+ + S-Adenosyl-homocysteine + Fecosterol in the cytosol. S-Adenosyl-L-methionine:zymosterol C-methyltransferase (EC 2.1.1.41), encoded by NC_019729_1_4314385_4316079.
- S-Adenosyl-L-methionine + Cycloartenol => H+ + S-Adenosyl-homocysteine + 24-Methylenecycloartanol in the cytosol. rxn07312 (EC 2.1.1.41), encoded by NC_019729_1_4314385_4316079.
Subsystem: ergosterol biosynthesis I

- H+ + S-Adenosyl-homocysteine + Hercynine => S-Adenosyl-L-methionine + Nalpha,Nalpha-Dimethyl-L-histidine in the cytosol. S-Adenosyl-L-methionine:Nalpha,Nalpha-dimethyl-L-histidine Nalpha-methyltransferase (EC 2.1.1.44), encoded by NC_019729_1_6763789_6764691.
- 3 S-Adenosyl-L-methionine + L-Histidine <=> 3 H+ + 3 S-Adenosyl-homocysteine + Hercynine in the cytosol. S-adenosyl-L-methionine:L-histidine Nalpha-methyltransferase (EC 2.1.1.44), encoded by NC_019729_1_6763789_6764691.
Subsystem: ergothioneine biosynthesis II (fungi)

- 2-Oxoglutarate + UDP-2-acetamido-4-amino-2,4,6-trideoxyglucose <=> L-Glutamate + UDP-2-acetamido-4-dehydro-2,6-dideoxyglucose in the cytosol. UDP-2-acetamido-4-amino-2,4,6-trideoxyglucose:2-oxoglutarate aminotransferase (EC 2.6.1.34, 2.6.1.91), encoded by NC_019729_1_1453852_1452746.
Subsystem: UDP-N,N'-diacetylbacillosamine biosynthesis

- 2-Oxoglutarate + UDP-2-acetamido-4-amino-2,4,6-trideoxyglucose <=> L-Glutamate + UDP-2-acetamido-4-dehydro-2,6-dideoxyglucose in the cytosol. UDP-2-acetamido-4-amino-2,4,6-trideoxyglucose:2-oxoglutarate aminotransferase (EC 2.6.1.34, 2.6.1.91), encoded by NC_019729_1_1453852_1452746.
Subsystem: CMP-diacetamido-8-epilegionaminic acid biosynthesis

- H2O + 3 ATP + L-Cysteine + L-Valine + L-2-Aminoadipate => 3 PPi + 6 H+ + 3 AMP + ACV in the cytosol. L-2-aminohexanedioate:L-cysteine:L-valine ligase (AMP-forming, valine-inverting) (EC 6.3.2.26), encoded by NC_019729_1_6194850_6190492.
Subsystem: isopenicillin N biosynthesis

- 2 H+ + NADH + 4-Hydroxy-L-glutamate <=> H2O + NAD + L-4-Hydroxyglutamatesemialdehyde in the cytosol. L-erythro-4-Hydroxyglutamate:NAD+ oxidoreductase (EC 1.2.1.88, 1.5.1.12), encoded by NC_019729_1_976207_977715.
- L-Proline + Ubiquinone-8 => H+ + 1-Pyrroline-5-carboxylate + Ubiquinol-8 in the cytosol. proline oxidase (EC 1.5.1.2), no gene assigned.
Subsystem: proline to cytochrome bo oxidase electron transfer

- 2 H+ + NADH + 4-Hydroxy-L-glutamate <=> H2O + NAD + L-4-Hydroxyglutamatesemialdehyde in the cytosol. L-erythro-4-Hydroxyglutamate:NAD+ oxidoreductase (EC 1.2.1.88, 1.5.1.12), encoded by NC_019729_1_976207_977715.
- L-Proline + Ubiquinone-8 => H+ + 1-Pyrroline-5-carboxylate + Ubiquinol-8 in the cytosol. proline oxidase (EC 1.5.1.2), no gene assigned.
Subsystem: (5R)-carbapenem carboxylate biosynthesis

- H2O + NADP + 6-Oxohexanoate <=> 2 H+ + NADPH + Adipate in the cytosol. 6-Oxohexanoate:NADP oxidoreductase (EC 1.2.1.4), encoded by NC_019729_1_3263747_3262245.
Subsystem: cyclohexanol degradation

- H2O + NADP + 6-Oxohexanoate <=> 2 H+ + NADPH + Adipate in the cytosol. 6-Oxohexanoate:NADP oxidoreductase (EC 1.2.1.4), encoded by NC_019729_1_3263747_3262245.
Subsystem: nylon-6 oligomer degradation

- GTP + Adenosyl cobinamide phosphate <=> PPi + Adenosylcobinamide-GDP in the cytosol. Adenosyl cobinamide phosphate guanyltransferase (EC 2.7.7.62), no gene assigned.
Subsystem: adenosylcobinamide-GDP salvage from assorted adenosylcobamides

- Carbamoylphosphate + Deacetylcephalosporin C <=> Phosphate + O-Carbamoyl-deacetylcephalosporin C in the cytosol. rxn03545 (EC 2.1.3.7), encoded by NC_019729_1_500613_502532.
- Carbamoylphosphate + 3-Hydroxymethyl ceph-3-em-4-carboxylate <=> Phosphate + 3-Carbamoyloxymethylcephem in the cytosol. Carbamoyl-phosphate:3-hydroxymethylceph-3-em-4-carboxylate carbamoyltransferase (EC 2.1.3.7), encoded by NC_019729_1_500613_502532.
Subsystem: cephamycin C biosynthesis

- NAD + 4-Sulfobenzyl alcohol <=> H+ + NADH + 4-Sulfobenzaldehyde in the cytosol. 4-(hydroxymethyl)benzenesulfonate:NAD+ oxidoreductase (EC 1.1.1.257), encoded by NC_019729_1_153393_152011.
Subsystem: 4-toluenesulfonate degradation I

- H2O + Chloroacetic acid <=> H+ + Glycolate + Cl- in the cytosol. Chloroacetic acid halidohydrolase (EC 3.8.1.3), no gene assigned.
Subsystem: 2-chloroacrylate degradation I

- 4-Methylmuconolactone <=> H+ + 3-Methyl-cis,cis-muconate in the cytosol. 4-Methylmuconolactone lyase (decyclizing) (EC 5.5.1.7), no gene assigned.
Subsystem: catechol degradation to beta-ketoadipate

- L-Arginine + Glyceraldehyde3-phosphate => Phosphate + H+ + L-N2-(2-Carboxyethyl)arginine in the cytosol. rxn03762 (EC 2.5.1.66), encoded by NC_019729_1_151856_150222.
Subsystem: clavulanate biosynthesis

- ADC => H+ + Pyruvate + ABEE in the cytosol. 4-amino-4-deoxychorismate pyruvate-lyase (EC 4.1.3.38), no gene assigned.
Subsystem: 4-aminobenzoate biosynthesis II

- NAD + Sorbitol 6-phosphate <=> H+ + NADH + D-fructose-6-phosphate in the cytosol. D-sorbitol-6-phosphate:NAD 2-oxidoreductase (EC 1.1.1.140), no gene assigned.
- NAD + D-mannitol-1-phosphate <=> H+ + NADH + 6-O-phosphonato-beta-D-fructofuranose in the cytosol. D-Mannitol-1-phosphate:NAD+ 5-oxidoreductase (EC 1.1.1.140), no gene assigned.
Subsystem: L-sorbose degradation

- NAD + Sorbitol 6-phosphate <=> H+ + NADH + D-fructose-6-phosphate in the cytosol. D-sorbitol-6-phosphate:NAD 2-oxidoreductase (EC 1.1.1.140), no gene assigned.
- NAD + D-mannitol-1-phosphate <=> H+ + NADH + 6-O-phosphonato-beta-D-fructofuranose in the cytosol. D-Mannitol-1-phosphate:NAD+ 5-oxidoreductase (EC 1.1.1.140), no gene assigned.
Subsystem: D-sorbitol degradation II

- 4-Hydroxybenzoate + all-trans-Hexaprenyl diphosphate => PPi + H+ + 3-Hexaprenyl-4-hydroxybenzoate in the cytosol. rxn03894 (EC 2.5.1.39), no gene assigned.
- 4-Hydroxybenzoate + Solanesyl diphosphate => PPi + H+ + Nonaprenyl-4-hydroxybenzoate in the cytosol. solanesyl-diphosphate:4-hydroxybenzoate nonaprenyltransferase (EC 2.5.1.39), no gene assigned.
Subsystem: plastoquinol-9 biosynthesis II

- H2O + Chlorophyll a <=> 2 H+ + Chlorophyllide + Phytol in the cytosol. chlorophyll chlorophyllidohydrolase (EC 3.1.1.14), encoded by NC_019729_1_6092070_6093026.
- H2O + Chlorophyll b <=> Phytol + Chlorophyllide b in the cytosol. chlorophyll chlorophyllidohydrolase (EC 3.1.1.14), encoded by NC_019729_1_6092070_6093026.
Subsystem: chlorophyll a degradation I

- H2O + Chlorophyll a <=> 2 H+ + Chlorophyllide + Phytol in the cytosol. chlorophyll chlorophyllidohydrolase (EC 3.1.1.14), encoded by NC_019729_1_6092070_6093026.
- H2O + Chlorophyll b <=> Phytol + Chlorophyllide b in the cytosol. chlorophyll chlorophyllidohydrolase (EC 3.1.1.14), encoded by NC_019729_1_6092070_6093026.
Subsystem: chlorophyll a degradation II

- H2O + Chlorophyll a <=> 2 H+ + Chlorophyllide + Phytol in the cytosol. chlorophyll chlorophyllidohydrolase (EC 3.1.1.14), encoded by NC_019729_1_6092070_6093026.
- H2O + Chlorophyll b <=> Phytol + Chlorophyllide b in the cytosol. chlorophyll chlorophyllidohydrolase (EC 3.1.1.14), encoded by NC_019729_1_6092070_6093026.
Subsystem: chlorophyll a degradation III

- Sedoheptulose7-phosphate <=> D-Glycero-D-manno-heptose7-phosphate in the cytosol. D-glycero-beta-D-manno-heptose-7-phosphate aldose-ketose-isomerase (EC 5.3.1.28), no gene assigned.
Subsystem: GDP-D-glycero-alpha-D-manno-heptose biosynthesis

- Pyruvate + Taurine <=> L-Alanine + Sulfoacetaldehyde in the cytosol. taurine:pyruvate aminotransferase (EC 2.6.1.77), no gene assigned.
Subsystem: taurine degradation I

- H2O + NAD + Vanillin => 2 H+ + NADH + Vanillate in the cytosol. vanillin:NAD oxidoreductase (EC 1.2.1.67), no gene assigned.
- H2O + NAD + Protocatechualdehyde <=> H+ + NADH + Protocatechuate in the cytosol. Vanillin: NAD oxidoreductase (34dhbald) (EC 1.2.1.67), no gene assigned.
Subsystem: vanillin and vanillate degradation I

- H2O + NAD + Vanillin => 2 H+ + NADH + Vanillate in the cytosol. vanillin:NAD oxidoreductase (EC 1.2.1.67), no gene assigned.
- H2O + NAD + Protocatechualdehyde <=> H+ + NADH + Protocatechuate in the cytosol. Vanillin: NAD oxidoreductase (34dhbald) (EC 1.2.1.67), no gene assigned.
Subsystem: vanillin and vanillate degradation II

- UDP-glucose + Sulfite => H2O + UDP-6-sulfoquinovose in the cytosol. UDP-6-sulfo-6-deoxyglucose sulfohydrolase (EC 3.13.1.1), encoded by NC_019729_1_1571490_1572632.
Subsystem: sulfoquinovosyl diacylglycerol biosynthesis

- H2O + (2R)-Phosphosulfolactate => Phosphate + (2R)-3-Sulfolactate in the cytosol. (R)-2-phospho-3-sulfolactate phosphohydrolase (EC 3.1.3.71), encoded by NC_019729_1_3342835_3343557.
Subsystem: coenzyme M biosynthesis I

- H+ + NADPH + Divinyl chlorophyllide a => NADP + Chlorophyllide in the cytosol. chlorophyllide-a:NADP+ oxidoreductase (EC 1.3.1.75), no gene assigned.
- H+ + NADPH + Divinylprotochlorophyllide => NADP + Protochlorophyllide in the cytosol. chlorophyllide-a:NADP+ oxidoreductase (EC 1.3.1.75), no gene assigned.
Subsystem: bacteriochlorophyll a biosynthesis

- H+ + NADPH + Divinyl chlorophyllide a => NADP + Chlorophyllide in the cytosol. chlorophyllide-a:NADP+ oxidoreductase (EC 1.3.1.75), no gene assigned.
- H+ + NADPH + Divinylprotochlorophyllide => NADP + Protochlorophyllide in the cytosol. chlorophyllide-a:NADP+ oxidoreductase (EC 1.3.1.75), no gene assigned.
Subsystem: bacteriochlorophyll d biosynthesis